filtered-Reactions.tbl (DriesClose/Validation-PaRMMoSaHN): L-leucine degradation V (oxidative Stickland reaction)
Organism: an organism or community that the file does not name
3 reactions and 1 gene.

reaction | equation | compartment | EC | gene rule | PMID
rxn00806_c0: L-Leucine:2-oxoglutarate aminotransferase | 2-Oxoglutarate + L-Leucine <-> L-Glutamate + 4MOP | cytosol | 2.6.1.42 | BCPNCO_07695 | -
rxn00903_c0: L-Valine:2-oxoglutarate aminotransferase | 2-Oxoglutarate + L-Valine <-> L-Glutamate + 3-Methyl-2-oxobutanoate | cytosol | 2.6.1.42 | BCPNCO_07695 | -
rxn01575_c0: L-Isoleucine:2-oxoglutarate aminotransferase | 2-Oxoglutarate + L-Isoleucine <-> L-Glutamate + 3MOP | cytosol | 2.6.1.42 | BCPNCO_07695 | -